# Cardiolipin Biosynthesis CL(18:1(9Z)/18:2(9Z,12Z)/18:2(9Z,12Z)/22:6(4Z,7Z,10Z,13Z,16Z,19Z)) (SMP0071007, PW072023)

Organism: Mus musculus
Category: Metabolic

## Description
Cardiolipin (CL) is an important component of the inner mitochondrial membrane where it constitutes about 20% of the total lipid composition. It is essential for the optimal function of numerous enzymes that are involved in mitochondrial energy metabolism (Wikipedia). Cardiolipin biosynthesis occurs mainly in the mitochondria, but there also exists an alternative synthesis route for CDP-diacylglycerol that takes place in the endoplasmic reticulum. This second route may supplement this pathway. All membrane-localized enzymes are coloured dark green in the image. First, dihydroxyacetone phosphate (or glycerone phosphate) from glycolysis is used by the cytosolic enzyme glycerol-3-phosphate dehydrogenase [NAD(+)] to synthesize sn-glycerol 3-phosphate. Second, the mitochondrial outer membrane enzyme glycerol-3-phosphate acyltransferase esterifies an acyl-group to the sn-1 position of sn-glycerol 3-phosphate to form 1-acyl-sn-glycerol 3-phosphate (lysophosphatidic acid or LPA). Third, the enzyme 1-acyl-sn-glycerol-3-phosphate acyltransferase converts LPA into phosphatidic acid (PA or 1,2-diacyl-sn-glycerol 3-phosphate) by esterifying an acyl-group to the sn-2 position of the glycerol backbone. PA is then transferred to the inner mitochondrial membrane to continue cardiolipin synthesis. Fourth, magnesium-dependent phosphatidate cytidylyltransferase catalyzes the conversion of PA into CDP-diacylglycerol. Fifth, CDP-diacylglycerol--glycerol-3-phosphate 3-phosphatidyltransferase synthesizes phosphatidylglycerophosphate (PGP). Sixth, phosphatidylglycerophosphatase and protein-tyrosine phosphatase dephosphorylates PGP to form phosphatidylglycerol (PG). Last, cardiolipin synthase catalyzes the synthesis of cardiolipin by transferring a phosphatidyl group from a second CDP-diacylglycerol to PG. It requires a divalent metal cation cofactor.

## Proteins
Glycerol-3-phosphate acyltransferase 1, mitochondrial (Gpam, Q61586); Phosphatidylglycerophosphatase and protein-tyrosine phosphatase 1 (Ptpmt1, Q66GT5); CDP-diacylglycerol--glycerol-3-phosphate 3-phosphatidyltransferase, mitochondrial (Pgs1, Q8BHF7); Phosphatidate cytidylyltransferase 2 (Cds2, Q99L43); 1-acyl-sn-glycerol-3-phosphate acyltransferase epsilon (Agpat5, Q9D1E8); Cardiolipin synthase (CMP-forming) (Crls1, Q80ZM8); Glycerol-3-phosphate dehydrogenase [NAD(+)], cytoplasmic (Gpd1, P13707)

## Metabolites
CDP-DG(18:1(9Z)/18:2(9Z,12Z)); CDP-DG(18:2(9Z,12Z)/22:6(4Z,7Z,10Z,13Z,16Z,19Z)); CL(18:1(9Z)/18:2(9Z,12Z)/18:2(9Z,12Z)/22:6(4Z,7Z,10Z,13Z,16Z,19Z)); Coenzyme A; Cytidine monophosphate; Cytidine triphosphate; Dihydroxyacetone phosphate; Glycerol 3-phosphate; Hydrogen Ion; LPA(18:1(9Z)/0:0); Linoleoyl-CoA; NAD; NADH; Oleoyl-CoA; PA(18:1(9Z)/18:2(9Z,12Z)); PG(18:1(9Z)/18:2(9Z,12Z)); PGP(18:1(9Z)/18:2(9Z,12Z)); Phosphate; Pyrophosphate; Water

## Steps
1. NADH + Dihydroxyacetone phosphate + Hydrogen Ion => NAD + Glycerol 3-phosphate; catalysed by Glycerol-3-phosphate dehydrogenase [NAD(+)], cytoplasmic (Gpd1)
2. Oleoyl-CoA + Glycerol 3-phosphate => Coenzyme A + LPA(18:1(9Z)/0:0); catalysed by Glycerol-3-phosphate acyltransferase 1, mitochondrial (Gpam)
3. Linoleoyl-CoA + LPA(18:1(9Z)/0:0) => Coenzyme A + PA(18:1(9Z)/18:2(9Z,12Z)); catalysed by 1-acyl-sn-glycerol-3-phosphate acyltransferase epsilon (Agpat5)
4. Transport: PA(18:1(9Z)/18:2(9Z,12Z)) [Mitochondrial Outer Membrane] => PA(18:1(9Z)/18:2(9Z,12Z)) [Mitochondrial Inner Membrane]
5. Cytidine triphosphate + PA(18:1(9Z)/18:2(9Z,12Z)) => CDP-DG(18:1(9Z)/18:2(9Z,12Z)) + Pyrophosphate; catalysed by Phosphatidate cytidylyltransferase 2 (Cds2); EC 2.7.7.41
6. CDP-DG(18:1(9Z)/18:2(9Z,12Z)) + Glycerol 3-phosphate => Cytidine monophosphate + PGP(18:1(9Z)/18:2(9Z,12Z)); catalysed by CDP-diacylglycerol--glycerol-3-phosphate 3-phosphatidyltransferase, mitochondrial (Pgs1); EC 2.7.8.5
7. Water + PGP(18:1(9Z)/18:2(9Z,12Z)) => PG(18:1(9Z)/18:2(9Z,12Z)) + Phosphate; catalysed by Phosphatidylglycerophosphatase and protein-tyrosine phosphatase 1 (Ptpmt1)
8. PG(18:1(9Z)/18:2(9Z,12Z)) + CDP-DG(18:2(9Z,12Z)/22:6(4Z,7Z,10Z,13Z,16Z,19Z)) => Cytidine monophosphate + CL(18:1(9Z)/18:2(9Z,12Z)/18:2(9Z,12Z)/22:6(4Z,7Z,10Z,13Z,16Z,19Z)); catalysed by Cardiolipin synthase (CMP-forming) (Crls1)

## Linked pathways
Glycolysis via Dihydroxyacetone phosphate